Nucleotide sugar metabolism in Escherichia coli O104 H4 str Ec11 5604
Subsystem of AGORA2 Escherichia coli O104 H4 str Ec11 5604, a genome-scale metabolic model of Escherichia coli O104 H4 str Ec11 5604, version 2.01. It holds 6 reactions and 11 genes.

1. GTP:alpha-D-glucose-1-phosphate guanylyltransferase
   D-Glucose 1-phosphate + GTP + H+ → GDP-glucose + Diphosphate  (cytosol)
   Genes: WP_000011590.1 or BAE70_RS23405

2. CDP-3,6-dideoxy-D-glucose 2-epimerase
   CDP-3,6-dideoxy-D-glucose ⇌ CDP-3,6-dideoxy-D-mannose  (cytosol)
   Genes: BAE70_RS14955 or BAE70_RS04960

3. ADP:glucose-1-phosphate adenylyltransferase
   ADP + D-Glucose 1-phosphate + H+ ⇌ ADP alpha-D-glucoside(2-) + phosphate  (cytosol)
   Genes: WP_001090348.1

4. Glucose-1-Phosphate Thymidylyltransferase, EC 2.7.7.24
   dTTP + D-Glucose 1-phosphate + H+ → dTDP-glucose(2-) + Diphosphate  (cytosol)
   Genes: BAE70_RS20360 or BAE70_RS14970

5. DTDPglucose 4, 6-Dehydratase, EC 4.2.1.46
   dTDP-glucose(2-) → dTDP-4-dehydro-6-deoxy-alpha-D-glucose(2-) + H2O  (cytosol)
   Genes: WP_001226604.1 or BAE70_RS14965

6. ATP:D-ribose-5-phosphate 1-phosphotransferase
   ATP + alpha-D-Ribose 5-phosphate ⇌ ADP + H+ + D-Ribose 1,5-bisphosphate  (cytosol)
   Genes: WP_000068079.1 or BAE70_RS25800